Lysine degradation in Ornithobacterium rhinotracheale (strain ATCC 51463 / DSM 15997 / CCUG 23171 / LMG 9086)
Subsystem of Path2Models BMID000000142819, a genome-scale metabolic model of Ornithobacterium rhinotracheale (strain ATCC 51463 / DSM 15997 / CCUG 23171 / LMG 9086). It holds 3 reactions and 4 genes.
The model assigns no subsystems; reactions are grouped by the KEGG pathway of their KEGG reaction, so a group may be only a fragment of its pathway. Arrows are two-way because the pipeline did not curate directions.

reaction | equation | compartment | EC | gene rule | PMID
MNXR48472_i: 2-Oxoadipate:lipoamde 2-oxidoreductase(decarboxylating and acceptor-succinylating) | 2 H(+) + 2-oxoadipate(2-) + Enzyme N6-(lipoyl)lysine <-> CO(2) + [Dihydrolipoyllysine-residue succinyltransferase] S-glutaryldihydrolipoyllysine | intracellular | 1.2.4.2 | ORNRH_RS06105 [Ornrh_1267] | -
MNXR15077_i: Glutaryl-CoA:dihydrolipoamide S-succinyltransferase | dihydrolipoylprotein + glutaryl-CoA(5-) <-> CoA + [Dihydrolipoyllysine-residue succinyltransferase] S-glutaryldihydrolipoyllysine | intracellular | 2.3.1.61 | odhB [Ornrh_1268] or ORNRH_RS09015 [Ornrh_1875] | -
MNXR1863_i: (S)-3-Hydroxybutanoyl-CoA hydro-lyase | H2O + crotonoyl-CoA(4-) <-> (S)-3-hydroxybutanoyl-CoA(4-) | intracellular | 4.2.1.-, 4.2.1.116, 4.2.1.17, 4.2.1.55 | ORNRH_RS03125 [Ornrh_0644] | -